A KEGG organism pathway
Organism: Streptomyces sp. NL15-2K (Prokaryotes > Bacteria > Actinomycetota > Streptomyces)
The steps and any description are KEGG's general ones. This genome's genes are matched to them by orthology.

## Reaction sequence 1
1) Sulfate => Adenylyl sulfate. ATP + Sulfate <=> Diphosphate + Adenylyl sulfate (R00529, EC 2.7.7.4). Catalysed by sulfate adenylyltransferase subunit 1: Q4V64_40640; sulfate adenylyltransferase subunit 2: cysD (Q4V64_40645).
2) Adenylyl sulfate => 3'-Phosphoadenylyl sulfate. ATP + Adenylyl sulfate <=> ADP + 3'-Phosphoadenylyl sulfate (R00509, EC 2.7.1.25). Catalysed by adenylylsulfate kinase: cysC (Q4V64_40650), Q4V64_45165.
3) 3'-Phosphoadenylyl sulfate => Sulfite. Thioredoxin + 3'-Phosphoadenylyl sulfate <=> Thioredoxin disulfide + Sulfite + Adenosine 3',5'-bisphosphate (R02021, EC 1.8.4.8). Catalysed by phosphoadenosine phosphosulfate reductase: Q4V64_40655.
4) Sulfite => Hydrogen sulfide. Hydrogen sulfide + 3 NADP+ + 3 H2O <=> Sulfite + 3 NADPH + 3 H+ (R00858, EC 1.8.1.2). Catalysed by sulfite reductase (NADPH) flavoprotein alpha-component: Q4V64_39410. Alternatively: Hydrogen sulfide + 6 Oxidized ferredoxin + 3 H2O <=> Sulfite + 6 Reduced ferredoxin + 6 H+ (R00859, EC 1.8.7.1). Catalysed by sulfite reductase (ferredoxin): Q4V64_40665.

## Further reactions
  Hydrogen sulfide => L-Cysteine. O-Acetyl-L-serine + Hydrogen sulfide <=> L-Cysteine + Acetate (R00897, EC 2.5.1.47). Catalysed by cysteine synthase: Q4V64_49740.

## Other genes on the map
  Q4V64_22740: DoxX family membrane protein [K16937; EC 1.8.5.2]
  Q4V64_31815: DoxX family protein [K16937; EC 1.8.5.2]

The pathway described above: Sulfur cycle - Streptomyces sp. NL15-2K
KEGG pathway kbu01320
Class: Pathway map

## Modules complete in this genome
  Assimilatory sulfate reduction, sulfate => H2S (M00176)
